Arginine biosynthesis in an organism or community that the file does not name
Subsystem of newmethylococcus (xinlia/BuildGEM), a genome-scale metabolic model of an organism or community that the file does not name. It holds 17 reactions and 15 genes.

1. N-acetyl-L-citrulline amidohydrolase, EC 3.5.1.16
   H2O + N-Acetyl-L-citrulline => Acetic acid + Citrulline  (cytoplasm)
   Genes: MCA2083

2. L-Citrulline:L-aspartate ligase (AMP-forming), EC 6.3.4.5
   ATP + Citrulline + L-Aspartic acid => Diphosphoric acid + Adenosine 5'-monophosphate + L-Arginosuccinic acid  (cytoplasm)
   Genes: MCA1099

3. 2-(Nomega-L-arginino)succinate arginine-lyase (fumarate-forming), EC 4.3.2.1
   L-Arginosuccinic acid => trans-Butenedioic acid + L-Arginine  (cytoplasm)
   Genes: MCA1248

4. Carbon-dioxide:ammonia ligase (ADP-forming,carbamate-phosphorylating), EC 6.3.4.16
   H2O + CO2 + 2 ATP + Ammonia => 2 Adenosine 5'-diphosphate + Phosphoric acid + Carbamoyl phosphate  (cytoplasm)

5. Carbamoyl-phosphate:L-ornithine carbamoyltransferase, EC 2.1.3.3
   L-Ornithine + Carbamoyl phosphate => Phosphoric acid + Citrulline  (cytoplasm)

6. N-acetyl-L-glutamate-5-semialdehyde:NADP+ 5-oxidoreductase (phosphrylating), EC 1.2.1.38
   Hydron + Reduced nicotinamide adenine dinucleotide phosphate + N-Acetyl-L-glutamyl 5-phosphate => Phosphoric acid + NADP+ + 2-Acetamido-5-oxopentanoate  (cytoplasm)
   Genes: MCA0700

7. N2-Acetyl-L-ornithine:2-oxoglutarate aminotransferase, EC 2.6.1.11
   L-Glutamic acid + 2-Acetamido-5-oxopentanoate => Oxoglutaric acid; + N2-Acetyl-L-ornithine  (cytoplasm)
   Genes: MCA2079

8. L-Aspartate:2-oxoglutarate aminotransferase, EC 2.6.1.1
   Oxoglutaric acid; + L-Aspartic acid <=> L-Glutamic acid + Oxalacetic acid  (cytoplasm)
   Genes: MCA2202

9. N2-Acetyl-L-ornithine:L-glutamate N-acetyltransferase, EC 2.3.1.35
   L-Glutamic acid + N2-Acetyl-L-ornithine <=> N-Acetyl-L-glutamic acid + L-Ornithine  (cytoplasm)
   Genes: MCA1679

10. ATP:N-acetyl-L-glutamate 5-phosphotransferase, EC 2.7.2.8
   ATP + N-Acetyl-L-glutamic acid => Adenosine 5'-diphosphate + N-Acetyl-L-glutamyl 5-phosphate  (cytoplasm)
   Genes: MCA2781

11. acetyl-CoA:L-glutamate N-acetyltransferase, EC 2.3.1.1
   L-Glutamic acid + Acetyl coenzyme A => CoA + N-Acetyl-L-glutamic acid  (cytoplasm)
   Genes: MCA1679 and MCA2084

12. L-Glutamate:ammonia ligase (ADP-forming), EC 6.3.1.2
   ATP + L-Glutamic acid + Ammonia => Adenosine 5'-diphosphate + Phosphoric acid + L-Glutamine  (cytoplasm)
   Genes: MCA1677

13. L-glutamine amidohydrolase, EC 1.4.1.13, 1.4.7.1
   H2O + L-Glutamine => L-Glutamic acid + Ammonia  (cytoplasm)
   Genes: MCA0472 or MCA0542 or MCA2127

14. L-Glutamate:NADP+ oxidoreductase (deaminating), EC 1.4.1.3, 1.4.1.13
   H2O + NADP+ + L-Glutamic acid <=> Hydron + Reduced nicotinamide adenine dinucleotide phosphate + Oxoglutaric acid; + Ammonia  (cytoplasm)
   Genes: MCA1030

15. L-glutamate:NAD+ oxidoreductase (deaminating), EC 1.4.1.2, 1.4.1.3
   H2O + NAD+ + L-Glutamic acid <=> Hydron + Reduced nicotinamide adenine dinucleotide + Oxoglutaric acid; + Ammonia  (cytoplasm)
   Genes: MCA1684

16. L-Alanine:2-oxoglutarate aminotransferase, EC 2.6.1.2
   Oxoglutaric acid; + L-Alanine => L-Glutamic acid + pyruvic acid  (cytoplasm)

17. N2-Acetyl-L-ornithine amidohydrolase, EC 3.5.1.16
   H2O + N2-Acetyl-L-ornithine => Acetic acid + L-Ornithine  (cytoplasm)
   Genes: MCA2083

Genes: MCA2083, MCA0700, MCA2781, MCA2079, MCA1679, MCA1099, MCA1248, MCA2202, MCA2084, MCA0472, MCA0542, MCA2127, MCA1677, MCA1030, MCA1684